Fluorobenzoate degradation - Shigella flexneri 2002017 (serotype Fxv)
KEGG pathway sfe00364
Organism: Shigella flexneri 2002017 (serotype Fxv) (Prokaryotes > Bacteria > Enterobacteria > Shigella)
Genes are placed on KEGG's reference pathway by orthology. The organism may not use every step.
Class: Metabolism > Xenobiotics biodegradation and metabolism

## Reactions
- 5-Fluoromuconolactone => 2-Maleylacetate. 5-Fluoromuconolactone + H2O <=> 2-Maleylacetate + Hydrofluoric acid (R08120, EC 3.1.1.45). Catalysed by carboxymethylenebutenolidase: ysgA (SFxv_4260).
- 4-Fluoromuconolactone => 2-Maleylacetate. 4-Fluoromuconolactone + H2O <=> 2-Maleylacetate + Hydrofluoric acid (R08121, EC 3.1.1.45). Catalysed by carboxymethylenebutenolidase: ysgA.
